One subsystem of Path2Models BMID000000142833, a genome-scale metabolic model of Salmonella enterica subsp. enterica serovar Typhi str. Ty21a: 11 reactions and 7 genes.
The model assigns no subsystems; reactions are grouped by the KEGG pathway of their KEGG reaction, so a group may be only a fragment of its pathway. Arrows are two-way because the pipeline did not curate directions.

- H(+) + pyridoxamine 5'-phosphate(1-) + ADP <-> ATP + pyridoxaminium(1+) in the intracellular. ATP:pyridoxal 5'-phosphotransferase (EC 2.7.1.35), encoded by MetaCyc_GH9O_517_MONOMER or MetaCyc_GH9O_1868_MONOMER.
- H(+) + pyridoxine 5'-phosphate(2-) + ADP <-> ATP + pyridoxine in the intracellular. ATP:pyridoxine 5'-phosphotransferase (EC 2.7.1.-, 2.7.1.35), encoded by MetaCyc_GH9O_517_MONOMER.
- H(+) + 2 H2O + pyridoxine 5'-phosphate(2-) + phosphate <-> 3-ammonio-2-oxopropyl phosphate(1-) + 1-deoxy-D-xylulose 5-phosphate(2-) in the intracellular. pyridoxine 5'-phosphate synthase (EC 2.6.99.2), encoded by MetaCyc_GH9O_346_MONOMER.
- 2 H(+) + (2S)-2-amino-3-oxo-4-(phosphonatooxy)butanoate <-> 3-ammonio-2-oxopropyl phosphate(1-) + CO(2) in the intracellular. R07406 (EC 1.1.1.262), no gene assigned.
- dioxygen + pyridoxine 5'-phosphate(2-) <-> pyridoxal 5'-phosphate + hydrogen peroxide in the intracellular. Pyridoxine 5-phosphate:oxygen oxidoreductase (EC 1.4.3.5), encoded by MetaCyc_GH9O_1870_MONOMER.
- H(+) + pyridoxal 5'-phosphate + ADP <-> ATP + pyridoxal in the intracellular. ATP:pyridoxal 5'-phosphotransferase (EC 2.7.1.35), encoded by MetaCyc_GH9O_517_MONOMER.
- H2O + pyridoxamine 5'-phosphate(1-) + dioxygen <-> NH4(+) + pyridoxal 5'-phosphate + hydrogen peroxide in the intracellular. Pyridoxamine-5'-phosphate:oxygen oxidoreductase (deaminating) (EC 1.4.3.5), encoded by MetaCyc_GH9O_1870_MONOMER.
- H(+) + NADH(2-) + (R)-3-hydroxy-2-oxo-4-(phosphonatoooxy)butanoate <-> 4-O-phosphonato-D-erythronate(3-) + NAD(+) in the intracellular. 4-phospho-D-erythronate:NAD+ 2-oxidoreductase (EC 1.1.1.290), encoded by MetaCyc_GH9O_598_MONOMER.
- H2O + D-erythrose 4-phosphate(2-) + NAD(+) <-> 2 H(+) + NADH(2-) + 4-O-phosphonato-D-erythronate(3-) in the intracellular. D-erythrose 4-phosphate:NAD+ oxidoreductase (EC 1.2.1.72), encoded by MetaCyc_GH9O_3818_MONOMER.
- 2 H(+) + NADH(2-) + (2S)-2-amino-3-oxo-4-(phosphonatooxy)butanoate <-> 4-(phosphonooxy)-L-threonine + NAD(+) in the intracellular. NAD-dependent threonine 4-phosphate dehydrogenase (EC 1.1.1.262), no gene assigned.
- 2-oxoglutarate + 4-(phosphonooxy)-L-threonine <-> (R)-3-hydroxy-2-oxo-4-(phosphonatoooxy)butanoate + L-glutamate in the intracellular. O-Phospho-4-hydroxy-L-threonine:2-oxoglutarate aminotransferase (EC 2.6.1.52), encoded by MetaCyc_GH9O_2536_MONOMER.

Subsystem: Vitamin B6 metabolism